Sulfur metabolism in Escherichia coli KTE231
Subsystem of AGORA2 Escherichia coli KTE231, a genome-scale metabolic model of Escherichia coli KTE231, version 2.01. It holds 14 reactions and 20 genes.

reaction | equation | compartment | EC | gene rule | PMID
ACOASL: S-Alkyl-L-cysteine S-oxide alkyl-sulfenate-lyase | S-Alkyl-L-cysteine S-oxide <=> 2-aminoacrylic acid + Alkyl sulfenate | cytosol | - | WC9_RS08345 | -
H2O2OR: thiol-containing-reductant:hydroperoxide oxidoreductase | 2 Aryl thiol + Hydroperoxide <=> H2O + alcohol + Oxidized thiol-containing reductant (R-S-S-R) | cytosol | - | WP_001068682.1 | -
MESAAOR: 2-mercaptoethanesulfonate,acetoacetate:NADP+ oxidoreductase | Acetoacetate + Coenzyme M + NADP+ <=> CO2 + NADPH + 2-(2-Oxopropylthio)ethanesulfonate | cytosol | - | WP_000537432.1 | -
MPTGPH: S-Methyl-3-phospho-1-thio-D-glycerate phosphohydrolase | H2O + S-Methyl-3-phospho-1-thio-D-glycerate <=> H+ + S-Methyl-1-thio-D-glycerate + phosphate | cytosol | - | WP_001031720.1 or WC9_RS06675 | -
SACALDACT: Sulfoacetaldehyde acetyltransferase | phosphate + Sulfoacetaldehyde => Acetyl phosphate + H+ + Sulfite | cytosol | 2.3.3.15 | WC9_RS23345 or WP_001285890.1 | -
SULRi: sulfite reductase (NADPH2) | 5 H+ + 3 NADPH + Sulfite => 3 H2O + Hydrogen sulfide + 3 NADP+ | cytosol | 1.8.1.2 | 1169323.3.2973_14.peg or 1169323.3.2974_15.peg | -
TSULST: Thiosulfate thiol sulfurtransferase | 2 Reduced glutathione + thiosulfate(2-) <=> Oxidized glutathione + Hydrogen sulfide + Sulfite | cytosol | - | WP_000144587.1 | -
THSFST: Thiosulfate Sulfurtransferase | hydrogen cyanide + thiosulfate(2-) <=> H+ + Sulfite + thiocyanate | cytosol | 2.8.1.1 | WC9_RS06480 | -
SADT2: Sulfate adenyltransferase | ATP + GTP + H2O + sulfate => 5-adenylyl sulfate(2-) + GDP + phosphate + Diphosphate | cytosol | 2.7.7.4 | WC9_RS10000 and (WP_000372392.1 or WC9_RS09995) | -
TAUDO: Taurine dioxygenase | 2-Oxoglutarate + O2 + Taurine => Aminoacetaldehyde + CO2 + H+ + Sulfite + Succinate | cytosol | 1.14.11.17 | WC9_RS23190 | -
TFMO2: FMN-dependent monooxygenase taurine | Reduced FMN + O2 + Taurine => Aminoacetaldehyde + FMN + H2O + H+ + Sulfite | cytosol | - | WC9_RS19175 or WP_000055959.1 | -
TGAAGST: 3-Phosphoadenylylsulfate:triglucosyl-1-O-alkyl-2-O-acylglycerol 6-sulfotransferase | alpha-D-Glucosyl-1,6-alpha-D-glucosyl-1,6-alpha-D-glucosyl-1,3-1-O- alkyl-2-O-acylglycerol + Phosphoadenosine phosphosulfate <=> 6-Sulfo-alpha-D-glucosyl-1,6-alpha-D-glucosyl-1,6-alpha-D-glucosyl- 1,3-1-O-alkyl-2-O-acylglycerol + H+ + adenosine 3,5-bismonophosphate(4-) | cytosol | - | WP_000459855.1 | -
PAAMOR: AMP,sulfite:thioredoxin-disulfide oxidoreductase(adenosine-5-phosphosulfate-forming) | H2O + Phosphoadenosine phosphosulfate + Reduced thioredoxin => AMP + 2 H+ + phosphate + Sulfite + Oxidized thioredoxin | cytosol | 1.8.4.10 | WC9_RS09940 and unknown gene | -
TRDRr: Thioredoxin reductase (EC 1.8.1.9) | H+ + NADPH + Oxidized thioredoxin <=> NADP+ + Reduced thioredoxin | cytosol | 1.8.1.9 | WC9_RS19405 | -

Genes: WC9_RS08345, WP_001068682.1, WP_000537432.1, WP_001031720.1, WC9_RS06675, WC9_RS09940, WC9_RS23345, WP_001285890.1, WC9_RS10000, WP_000372392.1, WC9_RS09995, 1169323.3.2973_14.peg, 1169323.3.2974_15.peg, WC9_RS23190, WC9_RS19175, WP_000055959.1, WP_000459855.1, WC9_RS06480, WC9_RS19405, WP_000144587.1